# Cardiolipin Biosynthesis CL(i-12:0/a-13:0/i-12:0/i-20:0) (SMP0049568, PW050476)

Organism: Homo sapiens
Category: Disease

## Summary
Cardiolipin (CL) is an important component of the inner mitochondrial membrane where it constitutes about 20% of the total lipid composition. It is essential for the optimal function of numerous enzymes that are involved in mitochondrial energy metabolism. (Wikipedia) Cardiolipin biosynthesis occurs mainly in the mitochondria, but there also exists an alternative synthesis route for CDP-diacylglycerol that takes place in the endoplasmic reticulum. This second route may supplement this pathway. All membrane-localized enzymes are coloured dark green in the image. First, dihydroxyacetone phosphate (or glycerone phosphate) from glycolysis is used by the cytosolic enzyme glycerol-3-phosphate dehydrogenase [NAD(+)] to synthesize sn-glycerol 3-phosphate. Second, the mitochondrial outer membrane enzyme glycerol-3-phosphate acyltransferase esterifies an acyl-group to the sn-1 position of sn-glycerol 3-phosphate to form 1-acyl-sn-glycerol 3-phosphate (lysophosphatidic acid or LPA). Third, the enzyme 1-acyl-sn-glycerol-3-phosphate acyltransferase converts LPA into phosphatidic acid (PA or 1,2-diacyl-sn-glycerol 3-phosphate) by esterifying an acyl-group to the sn-2 position of the glycerol backbone. PA is then transferred to the inner mitochondrial membrane to continue cardiolipin synthesis. Fourth, magnesium-dependent phosphatidate cytidylyltransferase catalyzes the conversion of PA into CDP-diacylglycerol. Fifth, CDP-diacylglycerol--glycerol-3-phosphate 3-phosphatidyltransferase synthesizes phosphatidylglycerophosphate (PGP). Sixth, phosphatidylglycerophosphatase and protein-tyrosine phosphatase dephosphorylates PGP to form phosphatidylglycerol (PG). Last, cardiolipin synthase catalyzes the synthesis of cardiolipin by transferring a phosphatidyl group from a second CDP-diacylglycerol to PG. It requires a divalent metal cation cofactor. Newly synthesized cardiolipins undergo remodeling, a process carried out by the enzyme tafazzin. A mutated tafazzin gene disrupts this post-synthetic remodeling and causes Barth syndrome (BTHS), an X-linked human disease (PMID: 16973164). BTHS patients seem to lack acyl specificity and consequently, many potential cardiolipin species can exist (PMID: 16226238).

## Proteins
Phosphatidate cytidylyltransferase 2 (CDS2, O95674); Cardiolipin synthase (CRLS1, Q9UJA2); CDP-diacylglycerol--glycerol-3-phosphate 3-phosphatidyltransferase, mitochondrial (PGS1, Q32NB8); Glycerol-3-phosphate acyltransferase 1, mitochondrial (GPAM, Q9HCL2); Glycerol-3-phosphate dehydrogenase [NAD(+)], cytoplasmic (GPD1, P21695); Phosphatidylglycerophosphatase and protein-tyrosine phosphatase 1 (PTPMT1, Q8WUK0); 1-acyl-sn-glycerol-3-phosphate acyltransferase epsilon (AGPAT5, Q9NUQ2)

## Metabolites
Anteisotridecanoyl-CoA; CDP-DG(i-12:0/a-13:0); CDP-DG(i-12:0/i-20:0); CL(i-12:0/a-13:0/i-12:0/i-20:0); Coenzyme A; Cytidine monophosphate; Cytidine triphosphate; Dihydroxyacetone phosphate; Glycerol 3-phosphate; Hydrogen Ion; Isododecanoyl-CoA; LPA(i-12:0/0:0); NAD; NADH; PA(i-12:0/a-13:0); PG(i-12:0/a-13:0); PGP(i-12:0/a-13:0); Phosphate; Pyrophosphate; Water

## Reactions
1. NADH + Dihydroxyacetone phosphate + Hydrogen Ion => NAD + Glycerol 3-phosphate; catalyst: Glycerol-3-phosphate dehydrogenase [NAD(+)], cytoplasmic (GPD1)
2. Isododecanoyl-CoA + Glycerol 3-phosphate => Coenzyme A + LPA(i-12:0/0:0); catalyst: Glycerol-3-phosphate acyltransferase 1, mitochondrial (GPAM)
3. LPA(i-12:0/0:0) + Anteisotridecanoyl-CoA => Coenzyme A + PA(i-12:0/a-13:0); catalyst: 1-acyl-sn-glycerol-3-phosphate acyltransferase epsilon (AGPAT5)
4. Cytidine triphosphate + PA(i-12:0/a-13:0) => CDP-DG(i-12:0/a-13:0) + Pyrophosphate; catalyst: Phosphatidate cytidylyltransferase 2 (CDS2); EC 2.7.7.41
5. CDP-DG(i-12:0/a-13:0) + Glycerol 3-phosphate => Cytidine monophosphate + PGP(i-12:0/a-13:0); catalyst: CDP-diacylglycerol--glycerol-3-phosphate 3-phosphatidyltransferase, mitochondrial (PGS1); EC 2.7.8.5
6. Water + PGP(i-12:0/a-13:0) => PG(i-12:0/a-13:0) + Phosphate; catalyst: Phosphatidylglycerophosphatase and protein-tyrosine phosphatase 1 (PTPMT1)
7. CDP-DG(i-12:0/i-20:0) + PG(i-12:0/a-13:0) => Cytidine monophosphate + CL(i-12:0/a-13:0/i-12:0/i-20:0); catalyst: Cardiolipin synthase (CRLS1)

## Linked pathways
Glycolysis via Dihydroxyacetone phosphate

## References
PMID 16678169, PMID 21173190, PMID 22409430, PMID 18238778, PMID 16460752, PMID 24549054, PMID 7772607, PMID 14702039, PMID 17974005